# Nitrogen metabolism - Lacticaseibacillus rhamnosus LOCK908
KEGG pathway lrc00910
Organism: Lacticaseibacillus rhamnosus LOCK908 (Prokaryotes > Bacteria > Bacilli > Lacticaseibacillus)
Derived from the reference map by orthology, which does not show that the pathway is active here.
Class: Metabolism > Energy metabolism

[Reactions]
  Ammonia => L-Glutamine. ATP + L-Glutamate + Ammonia <=> ADP + Orthophosphate + L-Glutamine (R00253, EC 6.3.1.2). Catalysed by glutamine synthetase: LOCK908_0536, LOCK908_1734.
  L-Glutamate <=> Ammonia. L-Glutamate + NADP+ + H2O <=> 2-Oxoglutarate + Ammonia + NADPH + H+ (R00248, EC 1.4.1.13, 1.4.1.4). Catalysed by glutamate dehydrogenase (NADP+): LOCK908_0597; glutamate synthase (NADPH) large chain: LOCK908_2609; glutamate synthase (NADPH) small chain: LOCK908_2608.
  L-Glutamine => L-Glutamate. 2 L-Glutamate + NADP+ <=> L-Glutamine + 2-Oxoglutarate + NADPH + H+ (R00114, EC 1.4.1.13). Catalysed by glutamate synthase (NADPH) large chain: LOCK908_2609; glutamate synthase (NADPH) small chain: LOCK908_2608.
  CO2 => HCO3-. HCO3- + H+ <=> CO2 + H2O (R10092, EC 4.2.1.1). Catalysed by carbonic anhydrase: LOCK908_0614.
